# Metabolic pathways - Arsenicicoccus sp. oral taxon 190 (part 1 of 7)
KEGG pathway ars01100
Organism: Arsenicicoccus sp. oral taxon 190 (Prokaryotes > Bacteria > Actinomycetota > Arsenicicoccus)
Projected from a reference pathway through KEGG orthologs, so not all of it need apply to this organism.
Class: Pathway map

Citrate cycle (TCA cycle, Krebs cycle) (module M00009, complete in this genome):
(1) Acetyl-CoA + Oxaloacetate <=> Citrate. Citrate + CoA <=> Acetyl-CoA + H2O + Oxaloacetate (R00351, EC 2.3.3.1). Catalysed by citrate synthase: ADJ73_00840, ADJ73_02645, ADJ73_02650, gltA (ADJ73_06320), ADJ73_08645.
(2) Citrate <=> Isocitrate. Citrate <=> cis-Aconitate + H2O (R01325, EC 4.2.1.3). Catalysed by aconitate hydratase A / 2-methylisocitrate dehydratase: acnA (ADJ73_13255). Then: Isocitrate <=> cis-Aconitate + H2O (R01900, EC 4.2.1.3). Catalysed by aconitate hydratase A / 2-methylisocitrate dehydratase: acnA. Alternatively: Citrate <=> Isocitrate (R01324, EC 4.2.1.3). Catalysed by aconitate hydratase A / 2-methylisocitrate dehydratase: acnA.
(3) Isocitrate <=> 2-Oxoglutarate. Isocitrate + NADP+ <=> Oxalosuccinate + NADPH + H+ (R01899, EC 1.1.1.42). Catalysed by isocitrate dehydrogenase: ADJ73_16335. Then: Oxalosuccinate <=> 2-Oxoglutarate + CO2 (R00268, EC 1.1.1.42). Catalysed by isocitrate dehydrogenase: ADJ73_16335. Alternatively: Isocitrate + NADP+ <=> 2-Oxoglutarate + CO2 + NADPH + H+ (R00267, EC 1.1.1.42). Catalysed by isocitrate dehydrogenase: ADJ73_16335.
(4) 2-Oxoglutarate + Enzyme N6-(lipoyl)lysine => [Dihydrolipoyllysine-residue succinyltransferase] S-succinyldihydrolipoyllysine. 2-Oxoglutarate + Thiamin diphosphate <=> 3-Carboxy-1-hydroxypropyl-ThPP + CO2 (R00621, EC 1.2.4.2). Catalysed by multifunctional 2-oxoglutarate metabolism enzyme: kgd (ADJ73_08995). Then: 3-Carboxy-1-hydroxypropyl-ThPP + Enzyme N6-(lipoyl)lysine <=> [Dihydrolipoyllysine-residue succinyltransferase] S-succinyldihydrolipoyllysine + Thiamin diphosphate (R03316, EC 1.2.4.2). Catalysed by multifunctional 2-oxoglutarate metabolism enzyme: kgd. Alternatively: 2-Oxoglutarate + Enzyme N6-(lipoyl)lysine <=> [Dihydrolipoyllysine-residue succinyltransferase] S-succinyldihydrolipoyllysine + CO2 (R01700, EC 1.2.4.2). Catalysed by multifunctional 2-oxoglutarate metabolism enzyme: kgd.
(5) [Dihydrolipoyllysine-residue succinyltransferase] S-succinyldihydrolipoyllysine => Succinyl-CoA + Enzyme N6-(dihydrolipoyl)lysine. Succinyl-CoA + Enzyme N6-(dihydrolipoyl)lysine <=> CoA + [Dihydrolipoyllysine-residue succinyltransferase] S-succinyldihydrolipoyllysine (R02570, EC 2.3.1.61). Catalysed by multifunctional 2-oxoglutarate metabolism enzyme: kgd.
(6) Enzyme N6-(dihydrolipoyl)lysine <=> Enzyme N6-(lipoyl)lysine. Enzyme N6-(dihydrolipoyl)lysine + NAD+ <=> Enzyme N6-(lipoyl)lysine + NADH + H+ (R07618, EC 1.8.1.4). Catalysed by dihydrolipoyl dehydrogenase: ADJ73_09890, ADJ73_13890.
  Alternative to steps 4-5: 2-Oxoglutarate <=> Succinyl-CoA. 2 Reduced ferredoxin + Succinyl-CoA + CO2 + 2 H+ <=> 2 Oxidized ferredoxin + 2-Oxoglutarate + CoA (R01197, EC 1.2.7.11, 1.2.7.3). Catalysed by 2-oxoglutarate/2-oxoacid ferredoxin oxidoreductase subunit beta: ADJ73_07930.
(7) Succinyl-CoA <=> Succinate. ATP + Succinate + CoA <=> ADP + Orthophosphate + Succinyl-CoA (R00405, EC 6.2.1.5). Catalysed by succinyl-CoA synthetase alpha subunit: ADJ73_16415; succinyl-CoA synthetase beta subunit: ADJ73_16420. Alternatively: Succinyl-CoA + Acetate <=> Acetyl-CoA + Succinate (R10343, EC 2.8.3.18). Catalysed by succinyl-CoA:acetate CoA-transferase: ADJ73_01070.
(8) Succinate <=> Fumarate. Quinone + Succinate <=> Hydroquinone + Fumarate (R02164, EC 1.3.5.1). Catalysed by succinate dehydrogenase flavoprotein subunit: sdhA (ADJ73_00675); succinate dehydrogenase iron-sulfur subunit: ADJ73_00670; succinate dehydrogenase cytochrome b subunit: ADJ73_00680.
(9) Fumarate <=> (S)-Malate. (S)-Malate <=> Fumarate + H2O (R01082, EC 4.2.1.2). Catalysed by fumarate hydratase, class I: ADJ73_08305; fumarate hydratase, class II: fumC (ADJ73_12170).
(10) (S)-Malate <=> Oxaloacetate. (S)-Malate + NAD+ <=> Oxaloacetate + NADH + H+ (R00342, EC 1.1.1.37). Catalysed by malate dehydrogenase: ADJ73_16370.

Pentose phosphate pathway (Pentose phosphate cycle) (module M00004, complete in this genome):
(1) beta-D-Glucose 6-phosphate <=> D-Glucono-1,5-lactone 6-phosphate. beta-D-Glucose 6-phosphate + NADP+ <=> D-Glucono-1,5-lactone 6-phosphate + NADPH + H+ (R02736, EC 1.1.1.363, 1.1.1.49). Catalysed by glucose-6-phosphate 1-dehydrogenase: ADJ73_13120. Alternatively: beta-D-Glucose 6-phosphate + NAD+ <=> D-Glucono-1,5-lactone 6-phosphate + NADH + H+ (R10907, EC 1.1.1.363, 1.1.1.388). Catalysed by glucose-6-phosphate 1-dehydrogenase: ADJ73_13120; NAD+ dependent glucose-6-phosphate dehydrogenase: ADJ73_06060.
(2) D-Glucono-1,5-lactone 6-phosphate <=> 6-Phospho-D-gluconate. D-Glucono-1,5-lactone 6-phosphate + H2O <=> 6-Phospho-D-gluconate (R02035, EC 3.1.1.31). Catalysed by 6-phosphogluconolactonase: ADJ73_13130.
(3) 6-Phospho-D-gluconate <=> D-Ribulose 5-phosphate. 6-Phospho-D-gluconate + NADP+ <=> D-Ribulose 5-phosphate + CO2 + NADPH + H+ (R01528, EC 1.1.1.44). Catalysed by 6-phosphogluconate dehydrogenase: ADJ73_05220. Alternatively: 6-Phospho-D-gluconate + NAD+ <=> D-Ribulose 5-phosphate + CO2 + NADH + H+ (R10221, EC 1.1.1.343). Catalysed by 6-phosphogluconate dehydrogenase: ADJ73_05220.
(4) D-Ribulose 5-phosphate <=> D-Xylulose 5-phosphate (R01529, EC 5.1.3.1). Catalysed by ribulose-phosphate 3-epimerase: ADJ73_11315.
(5) From the product of step 3: D-Ribulose 5-phosphate <=> D-Ribose 5-phosphate. D-Ribose 5-phosphate <=> D-Ribulose 5-phosphate (R01056, EC 5.3.1.6). Catalysed by ribose 5-phosphate isomerase B: ADJ73_09710.
(6) D-Ribose 5-phosphate + D-Xylulose 5-phosphate <=> Sedoheptulose 7-phosphate + D-Glyceraldehyde 3-phosphate. Sedoheptulose 7-phosphate + D-Glyceraldehyde 3-phosphate <=> D-Ribose 5-phosphate + D-Xylulose 5-phosphate (R01641, EC 2.2.1.1). Catalysed by transketolase: ADJ73_13110.
(7) Sedoheptulose 7-phosphate + D-Glyceraldehyde 3-phosphate <=> D-Erythrose 4-phosphate + D-Fructose 6-phosphate (R08575, EC 2.2.1.2). Catalysed by transaldolase: ADJ73_05430, ADJ73_13115.
(8) D-Erythrose 4-phosphate + D-Xylulose 5-phosphate <=> D-Fructose 6-phosphate + D-Glyceraldehyde 3-phosphate. D-Fructose 6-phosphate + D-Glyceraldehyde 3-phosphate <=> D-Erythrose 4-phosphate + D-Xylulose 5-phosphate (R01067, EC 2.2.1.1). Catalysed by transketolase: ADJ73_13110.
(9) D-Fructose 6-phosphate <=> alpha-D-Glucose 6-phosphate. alpha-D-Glucose 6-phosphate <=> D-Fructose 6-phosphate (R13199, EC 5.3.1.9). Catalysed by glucose-6-phosphate isomerase: ADJ73_00460; glucose/mannose-6-phosphate isomerase: ADJ73_09055.
(10) alpha-D-Glucose 6-phosphate <=> beta-D-Glucose 6-phosphate (R02739, EC 5.1.3.15, 5.3.1.9). Catalysed by glucose-6-phosphate 1-epimerase: ADJ73_06605; glucose-6-phosphate isomerase: ADJ73_00460; glucose/mannose-6-phosphate isomerase: ADJ73_09055.

Valine/isoleucine biosynthesis, pyruvate => valine / 2-oxobutanoate => isoleucine (module M00019, complete in this genome):
(1) Pyruvate <=> (S)-2-Acetolactate. (S)-2-Acetolactate + CO2 <=> 2 Pyruvate (R00226, EC 2.2.1.6). Catalysed by acetolactate synthase I/II/III large subunit: ADJ73_15395; acetolactate synthase I/III small subunit: ADJ73_15390.
(2) (S)-2-Acetolactate <=> 3-Hydroxy-3-methyl-2-oxobutanoic acid (R05071, EC 1.1.1.86). Catalysed by ketol-acid reductoisomerase: ADJ73_15385.
(3) 3-Hydroxy-3-methyl-2-oxobutanoic acid => (R)-2,3-Dihydroxy-3-methylbutanoate. (R)-2,3-Dihydroxy-3-methylbutanoate + NADP+ <=> 3-Hydroxy-3-methyl-2-oxobutanoic acid + NADPH + H+ (R04440, EC 1.1.1.86). Catalysed by ketol-acid reductoisomerase: ADJ73_15385.
  Alternative to steps 2-3: (S)-2-Acetolactate => (R)-2,3-Dihydroxy-3-methylbutanoate. (R)-2,3-Dihydroxy-3-methylbutanoate + NADP+ <=> (S)-2-Acetolactate + NADPH + H+ (R04439, EC 1.1.1.86). Catalysed by ketol-acid reductoisomerase: ADJ73_15385.
(4) (R)-2,3-Dihydroxy-3-methylbutanoate <=> 3-Methyl-2-oxobutanoic acid. (R)-2,3-Dihydroxy-3-methylbutanoate <=> 3-Methyl-2-oxobutanoic acid + H2O (R04441, EC 4.2.1.9). Catalysed by dihydroxy-acid dehydratase: ADJ73_08545.
(5) 3-Methyl-2-oxobutanoic acid <=> L-Valine. L-Valine + 2-Oxoglutarate <=> 3-Methyl-2-oxobutanoic acid + L-Glutamate (R01214, EC 2.6.1.42). Catalysed by branched-chain amino acid aminotransferase: ADJ73_15285.
(6) New starting compound: 2-Oxobutanoate <=> (S)-2-Aceto-2-hydroxybutanoate. Pyruvate + 2-Oxobutanoate <=> (S)-2-Aceto-2-hydroxybutanoate + CO2 (R08648, EC 2.2.1.6). Catalysed by acetolactate synthase I/II/III large subunit: ADJ73_15395; acetolactate synthase I/III small subunit: ADJ73_15390.
(7) (S)-2-Aceto-2-hydroxybutanoate <=> (R)-3-Hydroxy-3-methyl-2-oxopentanoate (R05069, EC 1.1.1.86). Catalysed by ketol-acid reductoisomerase: ADJ73_15385.
(8) (R)-3-Hydroxy-3-methyl-2-oxopentanoate => (R)-2,3-Dihydroxy-3-methylpentanoate. (R)-2,3-Dihydroxy-3-methylpentanoate + NADP+ <=> (R)-3-Hydroxy-3-methyl-2-oxopentanoate + NADPH + H+ (R05068, EC 1.1.1.86). Catalysed by ketol-acid reductoisomerase: ADJ73_15385.
(9) (R)-2,3-Dihydroxy-3-methylpentanoate <=> (S)-3-Methyl-2-oxopentanoic acid. (R)-2,3-Dihydroxy-3-methylpentanoate <=> (S)-3-Methyl-2-oxopentanoic acid + H2O (R05070, EC 4.2.1.9). Catalysed by dihydroxy-acid dehydratase: ADJ73_08545.
(10) (S)-3-Methyl-2-oxopentanoic acid <=> L-Isoleucine. L-Isoleucine + 2-Oxoglutarate <=> (S)-3-Methyl-2-oxopentanoic acid + L-Glutamate (R02199, EC 2.6.1.42). Catalysed by branched-chain amino acid aminotransferase: ADJ73_15285.

De novo purine biosynthesis, PRPP + glutamine => IMP (module M00048, complete in this genome):
(1) 5-Phospho-alpha-D-ribose 1-diphosphate + L-Glutamine <=> 5-Phosphoribosylamine. 5-Phosphoribosylamine + Diphosphate + L-Glutamate <=> L-Glutamine + 5-Phospho-alpha-D-ribose 1-diphosphate + H2O (R01072, EC 2.4.2.14). Catalysed by amidophosphoribosyltransferase: ADJ73_01705.
(2) 5-Phosphoribosylamine <=> 5'-Phosphoribosylglycinamide. ATP + 5-Phosphoribosylamine + Glycine <=> ADP + Orthophosphate + 5'-Phosphoribosylglycinamide (R04144, EC 6.3.4.13). Catalysed by phosphoribosylamine---glycine ligase: ADJ73_01755.
(3) 5'-Phosphoribosylglycinamide <=> 5'-Phosphoribosyl-N-formylglycinamide. 10-Formyltetrahydrofolate + 5'-Phosphoribosylglycinamide <=> Tetrahydrofolate + 5'-Phosphoribosyl-N-formylglycinamide (R04325, EC 2.1.2.2). Catalysed by phosphoribosylglycinamide formyltransferase 1: ADJ73_16400.
(4) 5'-Phosphoribosyl-N-formylglycinamide <=> 2-(Formamido)-N1-(5'-phosphoribosyl)acetamidine. ATP + 5'-Phosphoribosyl-N-formylglycinamide + L-Glutamine + H2O <=> ADP + Orthophosphate + 2-(Formamido)-N1-(5'-phosphoribosyl)acetamidine + L-Glutamate (R04463, EC 6.3.5.3). Catalysed by phosphoribosylformylglycinamidine synthase: ADJ73_01740.
(5) 2-(Formamido)-N1-(5'-phosphoribosyl)acetamidine <=> Aminoimidazole ribotide. ATP + 2-(Formamido)-N1-(5'-phosphoribosyl)acetamidine <=> ADP + Orthophosphate + Aminoimidazole ribotide (R04208, EC 6.3.3.1). Catalysed by phosphoribosylformylglycinamidine cyclo-ligase: ADJ73_01700.
(6) Aminoimidazole ribotide <=> 5-Carboxyamino-1-(5-phospho-D-ribosyl)imidazole. ATP + Aminoimidazole ribotide + HCO3- <=> ADP + Orthophosphate + 5-Carboxyamino-1-(5-phospho-D-ribosyl)imidazole (R07404, EC 6.3.4.18). Catalysed by 5-(carboxyamino)imidazole ribonucleotide synthase: ADJ73_16005.
(7) 5-Carboxyamino-1-(5-phospho-D-ribosyl)imidazole <=> 1-(5-Phospho-D-ribosyl)-5-amino-4-imidazolecarboxylate (R07405, EC 5.4.99.18). Catalysed by 5-(carboxyamino)imidazole ribonucleotide mutase: ADJ73_16000.
(8) 1-(5-Phospho-D-ribosyl)-5-amino-4-imidazolecarboxylate <=> 1-(5'-Phosphoribosyl)-5-amino-4-(N-succinocarboxamide)-imidazole. ATP + 1-(5-Phospho-D-ribosyl)-5-amino-4-imidazolecarboxylate + L-Aspartate <=> ADP + Orthophosphate + 1-(5'-Phosphoribosyl)-5-amino-4-(N-succinocarboxamide)-imidazole (R04591, EC 6.3.2.6). Catalysed by phosphoribosylaminoimidazole-succinocarboxamide synthase: ADJ73_01750.
(9) 1-(5'-Phosphoribosyl)-5-amino-4-(N-succinocarboxamide)-imidazole <=> 1-(5'-Phosphoribosyl)-5-amino-4-imidazolecarboxamide. 1-(5'-Phosphoribosyl)-5-amino-4-(N-succinocarboxamide)-imidazole <=> Fumarate + 1-(5'-Phosphoribosyl)-5-amino-4-imidazolecarboxamide (R04559, EC 4.3.2.2). Catalysed by adenylosuccinate lyase: ADJ73_03565.
(10) 1-(5'-Phosphoribosyl)-5-amino-4-imidazolecarboxamide <=> 1-(5'-Phosphoribosyl)-5-formamido-4-imidazolecarboxamide. 10-Formyltetrahydrofolate + 1-(5'-Phosphoribosyl)-5-amino-4-imidazolecarboxamide <=> Tetrahydrofolate + 1-(5'-Phosphoribosyl)-5-formamido-4-imidazolecarboxamide (R04560, EC 2.1.2.3). Catalysed by phosphoribosylaminoimidazolecarboxamide formyltransferase / IMP cyclohydrolase: purH (ADJ73_16395).
(11) 1-(5'-Phosphoribosyl)-5-formamido-4-imidazolecarboxamide <=> IMP. IMP + H2O <=> 1-(5'-Phosphoribosyl)-5-formamido-4-imidazolecarboxamide (R01127, EC 3.5.4.10). Catalysed by phosphoribosylaminoimidazolecarboxamide formyltransferase / IMP cyclohydrolase: purH.

Glycolysis (Embden-Meyerhof pathway), glucose => pyruvate (module M00001, complete in this genome):
(1) alpha-D-Glucose <=> alpha-D-Glucose 6-phosphate. ATP + alpha-D-Glucose <=> ADP + alpha-D-Glucose 6-phosphate (R01786, EC 2.7.1.2). Catalysed by glucokinase: ADJ73_13555, ADJ73_13560. Alternatively: Polyphosphate + alpha-D-Glucose <=> Polyphosphate + alpha-D-Glucose 6-phosphate (R02189, EC 2.7.1.63). Catalysed by polyphosphate glucokinase: ADJ73_14015.
(2) alpha-D-Glucose 6-phosphate <=> D-Fructose 6-phosphate. Reaction R13199 (ADJ73_00460, ADJ73_09055), as in step 9 of module M00004.
(3) D-Fructose 6-phosphate <=> D-Fructose 1,6-bisphosphate. ATP + D-Fructose 6-phosphate <=> ADP + D-Fructose 1,6-bisphosphate (R00756, EC 2.7.1.11). Catalysed by 6-phosphofructokinase 1: ADJ73_04230.
(4) D-Fructose 1,6-bisphosphate <=> Glycerone phosphate + D-Glyceraldehyde 3-phosphate (R01068, EC 4.1.2.13). Catalysed by fructose-bisphosphate aldolase, class II: ADJ73_01785.
(5) Glycerone phosphate <=> D-Glyceraldehyde 3-phosphate. D-Glyceraldehyde 3-phosphate <=> Glycerone phosphate (R01015, EC 5.3.1.1). Catalysed by triosephosphate isomerase (TIM): ADJ73_11655.
(6) D-Glyceraldehyde 3-phosphate <=> 3-Phospho-D-glyceroyl phosphate. D-Glyceraldehyde 3-phosphate + Orthophosphate + NAD+ <=> 3-Phospho-D-glyceroyl phosphate + NADH + H+ (R01061, EC 1.2.1.12). Catalysed by glyceraldehyde 3-phosphate dehydrogenase (phosphorylating): ADJ73_11645.
(7) 3-Phospho-D-glyceroyl phosphate <=> 3-Phospho-D-glycerate. ATP + 3-Phospho-D-glycerate <=> ADP + 3-Phospho-D-glyceroyl phosphate (R01512, EC 2.7.2.3). Catalysed by phosphoglycerate kinase: pgk (ADJ73_11650).
(8) 3-Phospho-D-glycerate <=> 2-Phospho-D-glycerate. 2-Phospho-D-glycerate <=> 3-Phospho-D-glycerate (R01518, EC 5.4.2.11). Catalysed by 2,3-bisphosphoglycerate-dependent phosphoglycerate mutase: ADJ73_01250, ADJ73_11830.
(9) 2-Phospho-D-glycerate <=> Phosphoenolpyruvate. 2-Phospho-D-glycerate <=> Phosphoenolpyruvate + H2O (R00658, EC 4.2.1.11). Catalysed by enolase 1/2/3: eno (ADJ73_00520).
(10) Phosphoenolpyruvate <=> Pyruvate. ATP + Pyruvate <=> ADP + Phosphoenolpyruvate (R00200, EC 2.7.1.40). Catalysed by pyruvate kinase: ADJ73_11450.

Histidine biosynthesis, PRPP => histidine (module M00026, complete in this genome):
(1) 5-Phospho-alpha-D-ribose 1-diphosphate <=> 1-(5-Phospho-D-ribosyl)-ATP. 1-(5-Phospho-D-ribosyl)-ATP + Diphosphate <=> ATP + 5-Phospho-alpha-D-ribose 1-diphosphate (R01071, EC 2.4.2.17). Catalysed by ATP phosphoribosyltransferase: ADJ73_11325.
(2) 1-(5-Phospho-D-ribosyl)-ATP <=> Phosphoribosyl-AMP. 1-(5-Phospho-D-ribosyl)-ATP + H2O <=> Phosphoribosyl-AMP + Diphosphate (R04035, EC 3.6.1.31). Catalysed by phosphoribosyl-ATP pyrophosphohydrolase: hisE (ADJ73_11320).
(3) Phosphoribosyl-AMP <=> 5-(5-Phospho-D-ribosylaminoformimino)-1-(5-phosphoribosyl)-imidazole-4-carboxamide. Phosphoribosyl-AMP + H2O <=> 5-(5-Phospho-D-ribosylaminoformimino)-1-(5-phosphoribosyl)-imidazole-4-carboxamide (R04037, EC 3.5.4.19). Catalysed by phosphoribosyl-AMP cyclohydrolase: ADJ73_11380.
(4) 5-(5-Phospho-D-ribosylaminoformimino)-1-(5-phosphoribosyl)-imidazole-4-carboxamide <=> N-(5'-Phospho-D-1'-ribulosylformimino)-5-amino-1-(5''-phospho-D-ribosyl)-4-imidazolecarboxamide (R04640, EC 5.3.1.16). Catalysed by phosphoribosyl isomerase A: ADJ73_10840.
(5) N-(5'-Phospho-D-1'-ribulosylformimino)-5-amino-1-(5''-phospho-D-ribosyl)-4-imidazolecarboxamide <=> D-erythro-1-(Imidazol-4-yl)glycerol 3-phosphate. N-(5'-Phospho-D-1'-ribulosylformimino)-5-amino-1-(5''-phospho-D-ribosyl)-4-imidazolecarboxamide + L-Glutamine <=> D-erythro-1-(Imidazol-4-yl)glycerol 3-phosphate + 1-(5'-Phosphoribosyl)-5-amino-4-imidazolecarboxamide + L-Glutamate (R04558, EC 4.3.2.10). Catalysed by imidazole glycerol-phosphate synthase subunit HisF: ADJ73_11365; imidazole glycerol-phosphate synthase subunit HisH: ADJ73_10830.
(6) D-erythro-1-(Imidazol-4-yl)glycerol 3-phosphate <=> 3-(Imidazol-4-yl)-2-oxopropyl phosphate. D-erythro-1-(Imidazol-4-yl)glycerol 3-phosphate <=> 3-(Imidazol-4-yl)-2-oxopropyl phosphate + H2O (R03457, EC 4.2.1.19). Catalysed by imidazoleglycerol-phosphate dehydratase: ADJ73_10820.
(7) 3-(Imidazol-4-yl)-2-oxopropyl phosphate <=> L-Histidinol phosphate. L-Histidinol phosphate + 2-Oxoglutarate <=> 3-(Imidazol-4-yl)-2-oxopropyl phosphate + L-Glutamate (R03243, EC 2.6.1.9). Catalysed by histidinol-phosphate aminotransferase: ADJ73_03290, ADJ73_10815.
(8) L-Histidinol phosphate <=> L-Histidinol. L-Histidinol phosphate + H2O <=> L-Histidinol + Orthophosphate (R03013, EC 3.1.3.15). Catalysed by histidinol-phosphatase: ADJ73_08930.
(9) L-Histidinol <=> L-Histidinal. L-Histidinol + NAD+ <=> L-Histidinal + NADH + H+ (R03012, EC 1.1.1.23). Catalysed by histidinol dehydrogenase: ADJ73_10810.
(10) L-Histidinal <=> L-Histidine. L-Histidinal + H2O + NAD+ <=> L-Histidine + NADH + H+ (R01163, EC 1.1.1.23). Catalysed by histidinol dehydrogenase: ADJ73_10810.

Lysine biosynthesis, succinyl-DAP pathway, aspartate => lysine (module M00016, complete in this genome):
(1) L-Aspartate <=> 4-Phospho-L-aspartate. ATP + L-Aspartate <=> ADP + 4-Phospho-L-aspartate (R00480, EC 2.7.2.4). Catalysed by aspartate kinase: ADJ73_02660.
(2) 4-Phospho-L-aspartate <=> L-Aspartate 4-semialdehyde. L-Aspartate 4-semialdehyde + Orthophosphate + NADP+ <=> 4-Phospho-L-aspartate + NADPH + H+ (R02291, EC 1.2.1.11). Catalysed by aspartate-semialdehyde dehydrogenase: ADJ73_02655.
(3) L-Aspartate 4-semialdehyde <=> (2S,4S)-4-Hydroxy-2,3,4,5-tetrahydrodipicolinate. L-Aspartate 4-semialdehyde + Pyruvate <=> (2S,4S)-4-Hydroxy-2,3,4,5-tetrahydrodipicolinate + H2O (R10147, EC 4.3.3.7). Catalysed by 4-hydroxy-tetrahydrodipicolinate synthase: ADJ73_14700.
(4) (2S,4S)-4-Hydroxy-2,3,4,5-tetrahydrodipicolinate <=> 2,3,4,5-Tetrahydrodipicolinate. 2,3,4,5-Tetrahydrodipicolinate + NAD+ + H2O <=> (2S,4S)-4-Hydroxy-2,3,4,5-tetrahydrodipicolinate + NADH + H+ (R04198, EC 1.17.1.8). Catalysed by 4-hydroxy-tetrahydrodipicolinate reductase: ADJ73_09925. Alternatively: 2,3,4,5-Tetrahydrodipicolinate + NADP+ + H2O <=> (2S,4S)-4-Hydroxy-2,3,4,5-tetrahydrodipicolinate + NADPH + H+ (R04199, EC 1.17.1.8). Catalysed by 4-hydroxy-tetrahydrodipicolinate reductase: ADJ73_09925.
(5) 2,3,4,5-Tetrahydrodipicolinate <=> N-Succinyl-2-L-amino-6-oxoheptanedioate. Succinyl-CoA + 2,3,4,5-Tetrahydrodipicolinate + H2O <=> CoA + N-Succinyl-2-L-amino-6-oxoheptanedioate (R04365, EC 2.3.1.117). Catalysed by 2,3,4,5-tetrahydropyridine-2,6-dicarboxylate N-succinyltransferase: ADJ73_08655.
(6) N-Succinyl-2-L-amino-6-oxoheptanedioate <=> N-Succinyl-LL-2,6-diaminoheptanedioate. N-Succinyl-LL-2,6-diaminoheptanedioate + 2-Oxoglutarate <=> N-Succinyl-2-L-amino-6-oxoheptanedioate + L-Glutamate (R04475, EC 2.6.1.17). Catalysed by acetylornithine/N-succinyldiaminopimelate aminotransferase: argD (ADJ73_10925).
(7) N-Succinyl-LL-2,6-diaminoheptanedioate <=> LL-2,6-Diaminoheptanedioate. N-Succinyl-LL-2,6-diaminoheptanedioate + H2O <=> Succinate + LL-2,6-Diaminoheptanedioate (R02734, EC 3.5.1.18). Catalysed by succinyl-diaminopimelate desuccinylase: ADJ73_04455, ADJ73_08660.
(8) LL-2,6-Diaminoheptanedioate <=> meso-2,6-Diaminoheptanedioate (R02735, EC 5.1.1.7). Catalysed by diaminopimelate epimerase: ADJ73_14550.
(9) meso-2,6-Diaminoheptanedioate <=> L-Lysine. meso-2,6-Diaminoheptanedioate <=> L-Lysine + CO2 (R00451, EC 4.1.1.20). Catalysed by diaminopimelate decarboxylase: ADJ73_15870.

Cobalamin biosynthesis, cobyrinate a,c-diamide => cobalamin (module M00122, complete in this genome):
(1) Cob(II)yrinate a,c diamide <=> Adenosyl cobyrinate a,c diamide. 2 ATP + 2 Cob(II)yrinate a,c diamide + [Reduced NADPH---hemoprotein reductase] <=> 2 Triphosphate + 2 Adenosyl cobyrinate a,c diamide + [Oxidized NADPH---hemoprotein reductase] (R12184, EC 2.5.1.17). Catalysed by cob(I)alamin adenosyltransferase: ADJ73_15710; cob(I)alamin adenosyltransferase: ADJ73_13730.
(2) Adenosyl cobyrinate a,c diamide <=> Adenosyl cobyrinate hexaamide. Adenosyl cobyrinate a,c diamide + 4 L-Glutamine + 4 ATP + 4 H2O <=> Adenosyl cobyrinate hexaamide + 4 L-Glutamate + 4 Orthophosphate + 4 ADP (R05225, EC 6.3.5.10). Catalysed by adenosylcobyric acid synthase: ADJ73_13825.
(3) Adenosyl cobyrinate hexaamide <=> Adenosyl cobinamide. ATP + Adenosyl cobyrinate hexaamide + (R)-1-Aminopropan-2-ol <=> ADP + Orthophosphate + Adenosyl cobinamide (R07302, EC 6.3.1.10). Catalysed by adenosylcobinamide-phosphate synthase: ADJ73_13830.
(4) Adenosyl cobinamide <=> Adenosyl cobinamide phosphate. Adenosyl cobinamide + ATP <=> Adenosyl cobinamide phosphate + ADP (R05221, EC 2.7.1.156). Catalysed by adenosylcobinamide kinase / adenosylcobinamide-phosphate guanylyltransferase: ADJ73_13865. Alternatively: Adenosyl cobinamide + GTP <=> Adenosyl cobinamide phosphate + GDP (R06558, EC 2.7.1.156). Catalysed by adenosylcobinamide kinase / adenosylcobinamide-phosphate guanylyltransferase: ADJ73_13865.
  Alternative to steps 3-4: Adenosyl cobyrinate hexaamide <=> Adenosyl cobinamide phosphate. Adenosyl cobyrinate hexaamide + D-1-Aminopropan-2-ol O-phosphate + ATP <=> Adenosyl cobinamide phosphate + ADP + Orthophosphate (R06529, EC 6.3.1.10). Catalysed by adenosylcobinamide-phosphate synthase: ADJ73_13830.
(5) Adenosyl cobinamide phosphate <=> Adenosine-GDP-cobinamide. Adenosyl cobinamide phosphate + GTP <=> Adenosine-GDP-cobinamide + Diphosphate (R05222, EC 2.7.7.62). Catalysed by adenosylcobinamide kinase / adenosylcobinamide-phosphate guanylyltransferase: ADJ73_13865.
(6) New starting compound: Dimethylbenzimidazole <=> N1-(5-Phospho-alpha-D-ribosyl)-5,6-dimethylbenzimidazole. Nicotinate D-ribonucleotide + Dimethylbenzimidazole <=> Nicotinate + N1-(5-Phospho-alpha-D-ribosyl)-5,6-dimethylbenzimidazole + H+ (R04148, EC 2.4.2.21). Catalysed by nicotinate-nucleotide--dimethylbenzimidazole phosphoribosyltransferase: ADJ73_13715.
(7) N1-(5-Phospho-alpha-D-ribosyl)-5,6-dimethylbenzimidazole <=> alpha-Ribazole. N1-(5-Phospho-alpha-D-ribosyl)-5,6-dimethylbenzimidazole + H2O <=> alpha-Ribazole + Orthophosphate (R04594, EC 3.1.3.73). Catalysed by ribonuclease H / adenosylcobalamin/alpha-ribazole phosphatase: ADJ73_14055.
(8) Adenosine-GDP-cobinamide + alpha-Ribazole <=> Cobamide coenzyme. Cobamide coenzyme + GMP <=> Adenosine-GDP-cobinamide + alpha-Ribazole (R05223, EC 2.7.8.26). Catalysed by adenosylcobinamide-GDP ribazoletransferase: ADJ73_13870.

Methionine biosynthesis, aspartate => homoserine => methionine (module M00017, complete in this genome):
(1) L-Aspartate <=> 4-Phospho-L-aspartate. Reaction R00480 (ADJ73_02660), as in step 1 of module M00016.
(2) 4-Phospho-L-aspartate <=> L-Aspartate 4-semialdehyde. Reaction R02291 (ADJ73_02655), as in step 2 of module M00016.
(3) L-Aspartate 4-semialdehyde <=> L-Homoserine. L-Homoserine + NAD+ <=> L-Aspartate 4-semialdehyde + NADH + H+ (R01773, EC 1.1.1.3). Catalysed by homoserine dehydrogenase: ADJ73_15865. Alternatively: L-Homoserine + NADP+ <=> L-Aspartate 4-semialdehyde + NADPH + H+ (R01775, EC 1.1.1.3). Catalysed by homoserine dehydrogenase: ADJ73_15865.
(4) L-Homoserine <=> O-Succinyl-L-homoserine. Succinyl-CoA + L-Homoserine <=> CoA + O-Succinyl-L-homoserine (R01777, EC 2.3.1.46). Catalysed by homoserine O-acetyltransferase/O-succinyltransferase: ADJ73_05845; homoserine O-succinyltransferase/O-acetyltransferase: ADJ73_10455.
(5) O-Succinyl-L-homoserine <=> L-Cystathionine. O-Succinyl-L-homoserine + L-Cysteine <=> L-Cystathionine + Succinate (R03260, EC 2.5.1.48). Catalysed by cystathionine gamma-synthase: ADJ73_06385, ADJ73_15135.
(6) From the product of step 3: L-Homoserine <=> O-Phospho-L-homoserine. ATP + L-Homoserine <=> ADP + O-Phospho-L-homoserine (R01771, EC 2.7.1.39). Catalysed by homoserine kinase: ADJ73_15855.
(7) O-Phospho-L-homoserine <=> L-Cystathionine. Reaction R13363. No gene is listed for this step.
(8) L-Cystathionine <=> L-Homocysteine. L-Cystathionine + H2O <=> L-Homocysteine + Ammonia + Pyruvate (R01286, EC 4.4.1.13). Catalysed by cysteine-S-conjugate beta-lyase: ADJ73_16195.
(9) L-Homocysteine <=> L-Methionine. 5-Methyltetrahydrofolate + L-Homocysteine <=> Tetrahydrofolate + L-Methionine (R00946, EC 2.1.1.13). Catalysed by 5-methyltetrahydrofolate--homocysteine methyltransferase: ADJ73_12720.

C5 isoprenoid biosynthesis, non-mevalonate pathway (module M00096, complete in this genome):
(1) D-Glyceraldehyde 3-phosphate + Pyruvate <=> 1-Deoxy-D-xylulose 5-phosphate. Pyruvate + D-Glyceraldehyde 3-phosphate <=> 1-Deoxy-D-xylulose 5-phosphate + CO2 (R05636, EC 2.2.1.7). Catalysed by 1-deoxy-D-xylulose-5-phosphate synthase: ADJ73_13215.
(2) 1-Deoxy-D-xylulose 5-phosphate <=> 2-C-Methyl-D-erythritol 4-phosphate. 2-C-Methyl-D-erythritol 4-phosphate + NADP+ <=> 1-Deoxy-D-xylulose 5-phosphate + NADPH + H+ (R05688, EC 1.1.1.267). Catalysed by 1-deoxy-D-xylulose-5-phosphate reductoisomerase: ADJ73_14775.
(3) 2-C-Methyl-D-erythritol 4-phosphate <=> 4-(Cytidine 5'-diphospho)-2-C-methyl-D-erythritol. 2-C-Methyl-D-erythritol 4-phosphate + CTP <=> 4-(Cytidine 5'-diphospho)-2-C-methyl-D-erythritol + Diphosphate (R05633, EC 2.7.7.60). Catalysed by 2-C-methyl-D-erythritol 4-phosphate cytidylyltransferase: ADJ73_01220.
(4) 4-(Cytidine 5'-diphospho)-2-C-methyl-D-erythritol <=> 2-Phospho-4-(cytidine 5'-diphospho)-2-C-methyl-D-erythritol. 4-(Cytidine 5'-diphospho)-2-C-methyl-D-erythritol + ATP <=> 2-Phospho-4-(cytidine 5'-diphospho)-2-C-methyl-D-erythritol + ADP (R05634, EC 2.7.1.148). Catalysed by 4-diphosphocytidyl-2-C-methyl-D-erythritol kinase: ADJ73_00645.
(5) 2-Phospho-4-(cytidine 5'-diphospho)-2-C-methyl-D-erythritol <=> 2-C-Methyl-D-erythritol 2,4-cyclodiphosphate. 2-Phospho-4-(cytidine 5'-diphospho)-2-C-methyl-D-erythritol <=> 2-C-Methyl-D-erythritol 2,4-cyclodiphosphate + CMP (R05637, EC 4.6.1.12). Catalysed by 2-C-methyl-D-erythritol 2,4-cyclodiphosphate synthase: ADJ73_01215.
(6) 2-C-Methyl-D-erythritol 2,4-cyclodiphosphate <=> 1-Hydroxy-2-methyl-2-butenyl 4-diphosphate. 2-C-Methyl-D-erythritol 2,4-cyclodiphosphate + 2 Reduced ferredoxin <=> 1-Hydroxy-2-methyl-2-butenyl 4-diphosphate + H2O + 2 Oxidized ferredoxin (R08689, EC 1.17.7.1). Catalysed by (E)-4-hydroxy-3-methylbut-2-enyl-diphosphate synthase: ADJ73_14765. Alternatively: 1-Hydroxy-2-methyl-2-butenyl 4-diphosphate + H2O + Oxidized flavodoxin <=> 2-C-Methyl-D-erythritol 2,4-cyclodiphosphate + Reduced flavodoxin (R10859, EC 1.17.7.3). Catalysed by (E)-4-hydroxy-3-methylbut-2-enyl-diphosphate synthase: ADJ73_14765.
(7) 1-Hydroxy-2-methyl-2-butenyl 4-diphosphate <=> Isopentenyl diphosphate. 1-Hydroxy-2-methyl-2-butenyl 4-diphosphate + 2 Reduced ferredoxin + 2 H+ <=> Isopentenyl diphosphate + 2 Oxidized ferredoxin + H2O (R05884, EC 1.17.7.4). Catalysed by 4-hydroxy-3-methylbut-2-en-1-yl diphosphate reductase: ADJ73_08355.
(8) Isopentenyl diphosphate <=> Dimethylallyl diphosphate (R01123, EC 5.3.3.2). Catalysed by isopentenyl-diphosphate Delta-isomerase: ADJ73_01510.

Shikimate pathway, phosphoenolpyruvate + erythrose-4P => chorismate (module M00022, complete in this genome):
(1) Phosphoenolpyruvate + D-Erythrose 4-phosphate <=> 2-Dehydro-3-deoxy-D-arabino-heptonate 7-phosphate. Phosphoenolpyruvate + D-Erythrose 4-phosphate + H2O <=> 2-Dehydro-3-deoxy-D-arabino-heptonate 7-phosphate + Orthophosphate (R01826, EC 2.5.1.54). Catalysed by 3-deoxy-7-phosphoheptulonate synthase: ADJ73_13515.
(2) 2-Dehydro-3-deoxy-D-arabino-heptonate 7-phosphate <=> 3-Dehydroquinate. 2-Dehydro-3-deoxy-D-arabino-heptonate 7-phosphate <=> 3-Dehydroquinate + Orthophosphate (R03083, EC 4.2.3.4). Catalysed by 3-dehydroquinate synthase: ADJ73_11175.
(3) 3-Dehydroquinate <=> 3-Dehydroshikimate. 3-Dehydroquinate <=> 3-Dehydroshikimate + H2O (R03084, EC 4.2.1.10). Catalysed by 3-dehydroquinate dehydratase II: ADJ73_00665.
(4) 3-Dehydroshikimate <=> Shikimate. Shikimate + NADP+ <=> 3-Dehydroshikimate + NADPH + H+ (R02413, EC 1.1.1.25). Catalysed by shikimate dehydrogenase: ADJ73_10755.
(5) Shikimate <=> Shikimate 3-phosphate. ATP + Shikimate <=> ADP + Shikimate 3-phosphate (R02412, EC 2.7.1.71). Catalysed by shikimate kinase: ADJ73_11170.
(6) Shikimate 3-phosphate <=> 5-O-(1-Carboxyvinyl)-3-phosphoshikimate. Phosphoenolpyruvate + Shikimate 3-phosphate <=> Orthophosphate + 5-O-(1-Carboxyvinyl)-3-phosphoshikimate (R03460, EC 2.5.1.19). Catalysed by 3-phosphoshikimate 1-carboxyvinyltransferase: ADJ73_08945.
(7) 5-O-(1-Carboxyvinyl)-3-phosphoshikimate <=> Chorismate. 5-O-(1-Carboxyvinyl)-3-phosphoshikimate <=> Chorismate + Orthophosphate (R01714, EC 4.2.3.5). Catalysed by chorismate synthase: ADJ73_11160.

UDP-MurNAc biosynthesis, Fru-6P => UDP-MurNAc (module M00995, complete in this genome):
(1) D-Fructose 6-phosphate <=> D-Glucosamine 6-phosphate. L-Glutamine + D-Fructose 6-phosphate <=> L-Glutamate + D-Glucosamine 6-phosphate (R00768, EC 2.6.1.16). Catalysed by glutamine---fructose-6-phosphate transaminase (isomerizing): ADJ73_00330, ADJ73_02265.
(2) D-Glucosamine 6-phosphate <=> alpha-D-Glucosamine 1-phosphate. alpha-D-Glucosamine 1-phosphate <=> D-Glucosamine 6-phosphate (R02060, EC 5.4.2.10). Catalysed by phosphoglucosamine mutase: ADJ73_08250.
(3) alpha-D-Glucosamine 1-phosphate <=> N-Acetyl-alpha-D-glucosamine 1-phosphate. Acetyl-CoA + alpha-D-Glucosamine 1-phosphate <=> CoA + N-Acetyl-alpha-D-glucosamine 1-phosphate (R05332, EC 2.3.1.157). Catalysed by bifunctional UDP-N-acetylglucosamine pyrophosphorylase / glucosamine-1-phosphate N-acetyltransferase: glmU (ADJ73_00600).
(4) N-Acetyl-alpha-D-glucosamine 1-phosphate <=> UDP-N-acetyl-alpha-D-glucosamine. UTP + N-Acetyl-alpha-D-glucosamine 1-phosphate <=> Diphosphate + UDP-N-acetyl-alpha-D-glucosamine (R00416, EC 2.7.7.23). Catalysed by bifunctional UDP-N-acetylglucosamine pyrophosphorylase / glucosamine-1-phosphate N-acetyltransferase: glmU.
